UMP biosynthesis I in Streptococcus anginosus C238
Subsystem of Generated by homology with MetaCyc database (JunGeng/Microbiota-D3), a genome-scale metabolic model of Streptococcus anginosus C238. It holds 5 reactions and 6 genes.

1. dihydroorotase;dihydrooratase (DIHYDROOROT-RXN), EC 3.5.2.3
   (S)-dihydroorotate + H2O <=> N-carbamoyl-L-aspartate + H+  (system)
   Genes: WP_003034545.1

2. aspartate carbamoyltransferase;aspartate transcarbamylase (ASPCARBTRANS-RXN), EC 2.1.3.2
   carbamoyl phosphate + L-aspartate <=> N-carbamoyl-L-aspartate + H+ + phosphate  (system)
   Genes: WP_003035671.1

3. carbamoyl phosphate synthase;carbamoyl-phosphate synthetase;carbamoyl phosphate synthetase;glutamine-dependent carbamoyl-phosphate synthase;carbamoyl-phosphate synthase (glutamine-hydrolysing) (CARBPSYN-RXN), EC 6.3.5.5
   2 ATP + L-glutamine + hydrogencarbonate + H2O => 2 ADP + carbamoyl phosphate + L-glutamate + 2 H+ + phosphate  (system)
   Genes: WP_003024839.1 or WP_003035715.1

4. orotidine-5'-phosphate decarboxylase;orotidine 5'-phosphate decarboxylase (OROTPDECARB-RXN), EC 4.1.1.23
   orotidine 5'-phosphate + H+ => CO2 + UMP  (system)
   Genes: WP_003035645.1

5. orotate phosphoribosyltransferase (OROPRIBTRANS-RXN), EC 2.4.2.10
   orotidine 5'-phosphate + diphosphate <=> orotate + 5-phospho-alpha-D-ribose 1-diphosphate  (system)
   Genes: WP_003035668.1

Genes: WP_003034545.1, WP_003035671.1, WP_003024839.1, WP_003035715.1, WP_003035645.1, WP_003035668.1